Cardiolipin Biosynthesis CL(i-13:0/a-13:0/18:2(9Z,11Z)/i-24:0) (SMP0055279, PW056196)

Organism: Homo sapiens
Category: Disease

Summary:
Cardiolipin (CL) is an important component of the inner mitochondrial membrane where it constitutes about 20% of the total lipid composition. It is essential for the optimal function of numerous enzymes that are involved in mitochondrial energy metabolism. (Wikipedia) Cardiolipin biosynthesis occurs mainly in the mitochondria, but there also exists an alternative synthesis route for CDP-diacylglycerol that takes place in the endoplasmic reticulum. This second route may supplement this pathway. All membrane-localized enzymes are coloured dark green in the image. First, dihydroxyacetone phosphate (or glycerone phosphate) from glycolysis is used by the cytosolic enzyme glycerol-3-phosphate dehydrogenase [NAD(+)] to synthesize sn-glycerol 3-phosphate. Second, the mitochondrial outer membrane enzyme glycerol-3-phosphate acyltransferase esterifies an acyl-group to the sn-1 position of sn-glycerol 3-phosphate to form 1-acyl-sn-glycerol 3-phosphate (lysophosphatidic acid or LPA). Third, the enzyme 1-acyl-sn-glycerol-3-phosphate acyltransferase converts LPA into phosphatidic acid (PA or 1,2-diacyl-sn-glycerol 3-phosphate) by esterifying an acyl-group to the sn-2 position of the glycerol backbone. PA is then transferred to the inner mitochondrial membrane to continue cardiolipin synthesis. Fourth, magnesium-dependent phosphatidate cytidylyltransferase catalyzes the conversion of PA into CDP-diacylglycerol. Fifth, CDP-diacylglycerol--glycerol-3-phosphate 3-phosphatidyltransferase synthesizes phosphatidylglycerophosphate (PGP). Sixth, phosphatidylglycerophosphatase and protein-tyrosine phosphatase dephosphorylates PGP to form phosphatidylglycerol (PG). Last, cardiolipin synthase catalyzes the synthesis of cardiolipin by transferring a phosphatidyl group from a second CDP-diacylglycerol to PG. It requires a divalent metal cation cofactor. Newly synthesized cardiolipins undergo remodeling, a process carried out by the enzyme tafazzin. A mutated tafazzin gene disrupts this post-synthetic remodeling and causes Barth syndrome (BTHS), an X-linked human disease (PMID: 16973164). BTHS patients seem to lack acyl specificity and consequently, many potential cardiolipin species can exist (PMID: 16226238).

Reactions:
1. NADH + Dihydroxyacetone phosphate + Hydrogen Ion => NAD + Glycerol 3-phosphate; enzyme: Glycerol-3-phosphate dehydrogenase [NAD(+)], cytoplasmic (GPD1)
2. Isotridecanoyl-CoA + Glycerol 3-phosphate => Coenzyme A + LPA(i-13:0/0:0); enzyme: Glycerol-3-phosphate acyltransferase 1, mitochondrial (GPAM)
3. Anteisotridecanoyl-CoA + LPA(i-13:0/0:0) => Coenzyme A + PA(i-13:0/a-13:0); enzyme: 1-acyl-sn-glycerol-3-phosphate acyltransferase epsilon (AGPAT5)
4. Cytidine triphosphate + PA(i-13:0/a-13:0) => CDP-DG(i-13:0/a-13:0) + Pyrophosphate; enzyme: Phosphatidate cytidylyltransferase 2 (CDS2); EC 2.7.7.41
5. CDP-DG(i-13:0/a-13:0) + Glycerol 3-phosphate => Cytidine monophosphate + PGP(i-13:0/a-13:0); enzyme: CDP-diacylglycerol--glycerol-3-phosphate 3-phosphatidyltransferase, mitochondrial (PGS1); EC 2.7.8.5
6. PGP(i-13:0/a-13:0) + Water => PG(i-13:0/a-13:0) + Phosphate; enzyme: Phosphatidylglycerophosphatase and protein-tyrosine phosphatase 1 (PTPMT1)
7. CDP-DG(18:2(9Z,11Z)/i-24:0) + PG(i-13:0/a-13:0) => Cytidine monophosphate + CL(i-13:0/a-13:0/18:2(9Z,11Z)/i-24:0); enzyme: Cardiolipin synthase (CRLS1)

Linked pathways:
Glycolysis via Dihydroxyacetone phosphate

Proteins:
Phosphatidate cytidylyltransferase 2 (CDS2, O95674); Cardiolipin synthase (CRLS1, Q9UJA2); CDP-diacylglycerol--glycerol-3-phosphate 3-phosphatidyltransferase, mitochondrial (PGS1, Q32NB8); Glycerol-3-phosphate acyltransferase 1, mitochondrial (GPAM, Q9HCL2); Glycerol-3-phosphate dehydrogenase [NAD(+)], cytoplasmic (GPD1, P21695); Phosphatidylglycerophosphatase and protein-tyrosine phosphatase 1 (PTPMT1, Q8WUK0); 1-acyl-sn-glycerol-3-phosphate acyltransferase epsilon (AGPAT5, Q9NUQ2)

Metabolites:
Anteisotridecanoyl-CoA; CDP-DG(18:2(9Z,11Z)/i-24:0); CDP-DG(i-13:0/a-13:0); CL(i-13:0/a-13:0/18:2(9Z,11Z)/i-24:0); Coenzyme A; Cytidine monophosphate; Cytidine triphosphate; Dihydroxyacetone phosphate; Glycerol 3-phosphate; Hydrogen Ion; Isotridecanoyl-CoA; LPA(i-13:0/0:0); NAD; NADH; PA(i-13:0/a-13:0); PG(i-13:0/a-13:0); PGP(i-13:0/a-13:0); Phosphate; Pyrophosphate; Water

References:
PMID 16678169, PMID 21173190, PMID 22409430, PMID 18238778, PMID 16460752, PMID 24549054, PMID 7772607, PMID 14702039, PMID 17974005